unknown_taxon_SEED_model (freiburgermsu/CommScores): One carbon pool by folate
Organism: an organism or community that the file does not name
9 reactions and 20 genes.
The model file names no subsystems; reactions are grouped by the subsystem or pathway that their identifiers have in BiGG, VMH, KEGG or MetaCyc, so a group may be only a fragment of its pathway.

1. 5-methyltetrahydrofolate:NADP+ oxidoreductase, EC 1.5.1.20
   NADP + 5-Methyltetrahydrofolate ⇌ NADPH + H+ + 5-10-Methylenetetrahydrofolate  (cytosol)
   Genes: PAr_S19_assembly.RAST.CDS.1585 or PAr_S19_assembly.RAST.CDS.1585_mRNA

2. 5,10-methylenetetrahydrofolate:NADP+ oxidoreductase, EC 1.5.1.5
   NADP + 5-10-Methylenetetrahydrofolate ⇌ NADPH + 5-10-Methenyltetrahydrofolate  (cytosol)
   Genes: PAr_S19_assembly.RAST.CDS.3124 or PAr_S19_assembly.RAST.CDS.3581 or PAr_S19_assembly.RAST.CDS.4455 or PAr_S19_assembly.RAST.CDS.5799

3. 5,10-Methenyltetrahydrofolate 5-hydrolase(decyclizing), EC 3.5.4.9
   H2O + 5-10-Methenyltetrahydrofolate ⇌ H+ + 10-Formyltetrahydrofolate  (cytosol)
   Genes: PAr_S19_assembly.RAST.CDS.3124 or PAr_S19_assembly.RAST.CDS.3581 or PAr_S19_assembly.RAST.CDS.4455 or PAr_S19_assembly.RAST.CDS.5799

4. rxn03005, EC 2.1.2.2
   2 H+ + Tetrahydrofolate + N-Formyl-GAR ⇌ H2O + 5-10-Methenyltetrahydrofolate + GAR  (cytosol)
   Genes: PAr_S19_assembly.RAST.CDS.6304 or PAr_S19_assembly.RAST.CDS.6304_mRNA

5. S Aminomethyldihydrolipoylprotein 6S tetrahydrofolate aminomethyltransferase ammonia forming, EC 2.1.2.10
   H2O + 5-10-Methenyltetrahydrofolate ⇌ H+ + 5-Formyltetrahydrofolate  (cytosol)
   Genes: PAr_S19_assembly.RAST.CDS.3142 or PAr_S19_assembly.RAST.CDS.3142_mRNA or PAr_S19_assembly.RAST.CDS.5205 or PAr_S19_assembly.RAST.CDS.5205_mRNA or PAr_S19_assembly.RAST.CDS.6241 or PAr_S19_assembly.RAST.CDS.6241_mRNA

6. 5-Formyltetrahydrofolate cyclo-ligase (ADP-forming), EC 6.3.3.2
   ATP + 5-Formyltetrahydrofolate → ADP + Phosphate + 5-10-Methenyltetrahydrofolate  (cytosol)
   Genes: PAr_S19_assembly.RAST.CDS.1424 or PAr_S19_assembly.RAST.CDS.1424_mRNA

7. 5-methyltetrahydrofolate:NAD+ oxidoreductase, EC 1.5.1.20
   NAD + 5-Methyltetrahydrofolate ⇌ NADH + H+ + 5-10-Methylenetetrahydrofolate  (cytosol)
   Genes: PAr_S19_assembly.RAST.CDS.1585 or PAr_S19_assembly.RAST.CDS.1585_mRNA

8. 5,6,7,8-Tetrahydrofolate:NADP+ oxidoreductase, EC 1.5.1.3
   NADP + Tetrahydrofolate ⇌ NADPH + H+ + Dihydrofolate  (cytosol)
   Genes: (PAr_S19_assembly.RAST.CDS.892 or PAr_S19_assembly.RAST.CDS.892_mRNA) or (PAr_S19_assembly.RAST.CDS.1502 or PAr_S19_assembly.RAST.CDS.1502_mRNA)

9. Dihydrofolate:NADP+ oxidoreductase, EC 1.5.1.3
   NADP + Dihydrofolate ⇌ NADPH + H+ + Folate  (cytosol)
   Genes: (PAr_S19_assembly.RAST.CDS.892 or PAr_S19_assembly.RAST.CDS.892_mRNA) or (PAr_S19_assembly.RAST.CDS.1502 or PAr_S19_assembly.RAST.CDS.1502_mRNA)

Genes: PAr_S19_assembly.RAST.CDS.1585, PAr_S19_assembly.RAST.CDS.1585_mRNA, PAr_S19_assembly.RAST.CDS.3124, PAr_S19_assembly.RAST.CDS.3581, PAr_S19_assembly.RAST.CDS.4455, PAr_S19_assembly.RAST.CDS.5799, PAr_S19_assembly.RAST.CDS.1424, PAr_S19_assembly.RAST.CDS.1424_mRNA, PAr_S19_assembly.RAST.CDS.6304, PAr_S19_assembly.RAST.CDS.6304_mRNA, PAr_S19_assembly.RAST.CDS.3142, PAr_S19_assembly.RAST.CDS.3142_mRNA, PAr_S19_assembly.RAST.CDS.5205, PAr_S19_assembly.RAST.CDS.5205_mRNA, PAr_S19_assembly.RAST.CDS.6241, PAr_S19_assembly.RAST.CDS.6241_mRNA, PAr_S19_assembly.RAST.CDS.892, PAr_S19_assembly.RAST.CDS.892_mRNA, PAr_S19_assembly.RAST.CDS.1502, PAr_S19_assembly.RAST.CDS.1502_mRNA